Cardiolipin Biosynthesis CL(a-13:0/i-14:0/18:0/a-25:0) (PW522951)

Organism: Mus musculus
Category: Metabolic
Propagated by homology from PW397042

Summary
Cardiolipin (CL) is an important component of the inner mitochondrial membrane where it constitutes about 20% of the total lipid composition. It is essential for the optimal function of numerous enzymes that are involved in mitochondrial energy metabolism (Wikipedia). Cardiolipin biosynthesis occurs mainly in the mitochondria, but there also exists an alternative synthesis route for CDP-diacylglycerol that takes place in the endoplasmic reticulum. This second route may supplement this pathway. All membrane-localized enzymes are coloured dark green in the image. First, dihydroxyacetone phosphate (or glycerone phosphate) from glycolysis is used by the cytosolic enzyme glycerol-3-phosphate dehydrogenase [NAD(+)] to synthesize sn-glycerol 3-phosphate. Second, the mitochondrial outer membrane enzyme glycerol-3-phosphate acyltransferase esterifies an acyl-group to the sn-1 position of sn-glycerol 3-phosphate to form 1-acyl-sn-glycerol 3-phosphate (lysophosphatidic acid or LPA). Third, the enzyme 1-acyl-sn-glycerol-3-phosphate acyltransferase converts LPA into phosphatidic acid (PA or 1,2-diacyl-sn-glycerol 3-phosphate) by esterifying an acyl-group to the sn-2 position of the glycerol backbone. PA is then transferred to the inner mitochondrial membrane to continue cardiolipin synthesis. Fourth, magnesium-dependent phosphatidate cytidylyltransferase catalyzes the conversion of PA into CDP-diacylglycerol. Fifth, CDP-diacylglycerol--glycerol-3-phosphate 3-phosphatidyltransferase synthesizes phosphatidylglycerophosphate (PGP). Sixth, phosphatidylglycerophosphatase and protein-tyrosine phosphatase dephosphorylates PGP to form phosphatidylglycerol (PG). Last, cardiolipin synthase catalyzes the synthesis of cardiolipin by transferring a phosphatidyl group from a second CDP-diacylglycerol to PG. It requires a divalent metal cation cofactor.

Reactions among these elements
1. Dihydroxyacetone phosphate + NADH => Glycerol 3-phosphate + NAD; catalysed by Glycerol-3-phosphate dehydrogenase [NAD(+)], cytoplasmic (Gpd1)
2. Anteisotridecanoyl-CoA + Glycerol 3-phosphate => Coenzyme A + LysoPA(a-13:0/0:0); catalysed by Glycerol-3-phosphate acyltransferase
3. LysoPA(a-13:0/0:0) + Isotetradecanoyl-CoA => PA(a-13:0/i-14:0) + Coenzyme A; catalysed by 1-Acyl-sn-glycerol-3-phosphate acyltransferase epsilon
4. Cytidine triphosphate + PA(a-13:0/i-14:0) => Pyrophosphate + CDP-DG(a-13:0/i-14:0); catalysed by Phosphatidate cytidylyltransferase 2
5. CDP-DG(a-13:0/i-14:0) + Glycerol 3-phosphate => PGP(a-13:0/i-14:0) + Cytidine monophosphate; catalysed by CDP-diacylglycerol--glycerol-3-phosphate 3-phosphatidyltransferase, mitochondrial

Proteins
Glycerol-3-phosphate dehydrogenase [NAD(+)], cytoplasmic (Gpd1, P13707); Glycerol-3-phosphate dehydrogenase [NAD(+)], cytoplasmic (Gpd1, Q5DTS5); 1-Acyl-sn-glycerol-3-phosphate acyltransferase epsilon (Agpat5, Q9D1E8); 1-acyl-sn-glycerol-3-phosphate acyltransferase epsilon (Agpat5, Q8CGN6); Phosphatidate cytidylyltransferase 2 (Cds2, Q99L43); Phosphatidate cytidylyltransferase 2 (Cds2, Q6NSU1); CDP-diacylglycerol--glycerol-3-phosphate 3-phosphatidyltransferase, mitochondrial (Pgs1, Q8BHF7); CDP-diacylglycerol--glycerol-3-phosphate 3-phosphatidyltransferase, mitochondrial (Pgs1, Q8R4R7); Phosphatidylglycerophosphatase and protein-tyrosine phosphatase 1 (Ptpmt1, Q66GT5); Phosphatidylglycerophosphatase and protein-tyrosine phosphatase 1 (Ptpmt1, Q9D622); Glycerol-3-phosphate acyltransferase; Cardiolipin synthase

Genes in the diagram
Gpam, Crls1

Metabolites
Anteisotridecanoyl-CoA; CDP-DG(a-13:0/i-14:0); Coenzyme A; Cytidine monophosphate; Cytidine triphosphate; Dihydroxyacetone phosphate; Glycerol 3-phosphate; Hydrogen Ion; Isotetradecanoyl-CoA; LysoPA(a-13:0/0:0); NAD; NADH; PA(a-13:0/i-14:0); PG(16:0/16:0); PGP(a-13:0/i-14:0); Phosphate; Pyrophosphate; Water